Polyprenyl Metabolism in an organism or community that the file does not name
Subsystem of SRR9220802.asm1 (Gibbons-Lab/2021_microbiome_course_data), a genome-scale metabolic model of an organism or community that the file does not name. It holds 8 reactions and 3 genes.
The model file names no subsystems; reactions are grouped by the subsystem or pathway that their identifiers have in BiGG, VMH, KEGG or MetaCyc, so a group may be only a fragment of its pathway.

- 2-C-methyl-D-erythritol 2,4-cyclodiphosphate + 2 Reduced ferredoxin → 2 Oxidized ferredoxin + H2O + Hmbpp c in the cytosol. HMEDS, encoded by k141_21_148.
- 2 H+ + Hmbpp c + NADH → H2O + Isopentenyl diphosphate + NAD+ in the cytosol. HMEDR, encoded by k141_21_59.
- Farnesyl diphosphate + 7 Isopentenyl diphosphate → (E,E,E,E,E,E,E,Z,Z) Decaprenyl diphosphate + 7 Diphosphate in the cytosol. DCPDPS, no gene assigned.
- (E,E,E,E,E,E,E,Z,Z) Decaprenyl diphosphate + Isopentenyl diphosphate + H+ → Diphosphate + Undecaprenyl diphosphate in the cytosol. UDPDPS2, encoded by k141_21_145.
- Farnesyl diphosphate + 7 Isopentenyl diphosphate → All trans Decaprenyl diphosphate + 7 Diphosphate in the cytosol. Decaprenyl synthase (EC 2.5.1.91), encoded by k141_21_145.
- All trans Decaprenyl diphosphate + Isopentenyl diphosphate + H+ → Diphosphate + Undecaprenyl diphosphate in the cytosol. Undecaprenyl-diphosphate synthase, encoded by k141_21_145.
- Geranylgeranyl diphosphate + 7 Isopentenyl diphosphate + H+ → 7 Diphosphate + Undecaprenyl diphosphate in the cytosol. IPDPUDCT, encoded by k141_21_145.
- 2-C-methyl-D-erythritol 2,4-cyclodiphosphate + H+ → 1-hydroxy-2-methyl-2-(E)-butenyl 4-diphosphate + H2O in the cytosol. 2C-methyl-D-erythritol 2,4 cyclodiphosphate dehydratase, encoded by k141_21_148.

Genes: k141_21_145, k141_21_59, k141_21_148